Path2Models BMID000000141910: Synthesis and degradation of ketone bodies
Organism: Streptococcus mutans serotype c (strain NN2025)
3 reactions and 2 genes.
The model assigns no subsystems; reactions are grouped by the KEGG pathway of their KEGG reaction, so a group may be only a fragment of its pathway. Arrows are two-way because the pipeline did not curate directions.

- CoA + acetoacetyl-CoA(4-) <-> 2 acetyl-CoA(4-) in the intracellular. Acetyl-CoA:acetyl-CoA C-acetyltransferase (EC 2.3.1.16, 2.3.1.9), encoded by SmuNN2025_1777. KEGG R00238.
- H(+) + CoA + (3S)-3-hydroxy-3-methylglutaryl-CoA(5-) <-> acetoacetyl-CoA(4-) + H2O + acetyl-CoA(4-) in the intracellular. acetyl-CoA:acetoacetyl-CoA C-acetyltransferase (thioester-hydrolysing, carboxymethyl-forming) (EC 2.3.3.10, 4.1.3.5), encoded by SmuNN2025_1084. KEGG R01978.
- acetoacetate + acetyl-CoA(4-) <-> (3S)-3-hydroxy-3-methylglutaryl-CoA(5-) in the intracellular. (S)-3-hydroxy-3-methylglutaryl-CoA acetoacetate-lyase (acetyl-CoA-forming) (EC 4.1.3.4), no gene assigned. KEGG R01360.